Prevotella copri CB7 DSM 18205 (maitevs/proyecto_redes): Pentose phosphate pathway
Organism: Segatella copri DSM 18205
11 reactions and 19 genes.
The model file names no subsystems; reactions are grouped by the subsystem or pathway that their identifiers have in BiGG, VMH, KEGG or MetaCyc, so a group may be only a fragment of its pathway.

reaction | equation | compartment | EC | gene rule | PMID
D-Ribulokinase | ATP-energy + D-ribulose => ADP + Proton + D-ribulose 5-phosphate(2-) | cytosol | - | 537011_5_peg_2550 or 537011_5_peg_3172 | -
Ribulose 5-Phosphate 3-Epimerase | D-ribulose 5-phosphate(2-) <=> D-xylulose 5-phosphate(2-) | cytosol | 5.1.3.1 | 537011_5_peg_2756 or 537011_5_peg_392 | -
Transketolase | Alpha-D-ribose 5-phosphate + D-xylulose 5-phosphate(2-) <=> Glyceraldehyde 3-phosphate + Sedoheptulose 7-phosphate | cytosol | 2.2.1.1 | 537011_5_peg_2552 or 537011_5_peg_3174 | -
2-dehydro-3-deoxy-D-gluconate-6-phosphate | 2-Dehydro-3-deoxy-D-gluconate 6-phosphate <=> Glyceraldehyde 3-phosphate + Pyruvate | cytosol | - | 537011_5_peg_2184 or 537011_5_peg_3010 | -
Transaldolase | Glyceraldehyde 3-phosphate + Sedoheptulose 7-phosphate <=> D-Erythrose 4-phosphate + D-Fructose 6-phosphate | cytosol | 2.2.1.2 | - | -
Sedoheptulose 1,7-bisphosphate D-glyceraldehyde-3-phosphate-lyase | Sedoheptulose 1,7-bisphosphate(4-) <=> Dihydroxyacetone phosphate + D-Erythrose 4-phosphate | cytosol | 4.1.2, 4.1.2.13 | (537011_5_peg_1718 and 537011_5_peg_1719) or 537011_5_peg_4869 | -
Transketolase | D-Erythrose 4-phosphate + D-xylulose 5-phosphate(2-) <=> D-Fructose 6-phosphate + Glyceraldehyde 3-phosphate | cytosol | 2.2.1.1 | 537011_5_peg_2552 or 537011_5_peg_3174 | -
2-Deoxy-D-ribose-5-phosphate acetaldehyde-lyase | 2-deoxy-D-ribose 5-phosphate(2-) <=> Acetaldehyde + Glyceraldehyde 3-phosphate | cytosol | - | 537011_5_peg_4972 or 537011_5_peg_897 | -
ATPSedoheptulose 7-phosphate 1-phosphotransferase | ATP-energy + Sedoheptulose 7-phosphate => ADP + Proton + Sedoheptulose 1,7-bisphosphate(4-) | cytosol | 2.7.1, 2.7.1.11 | 537011_5_peg_2349 or 537011_5_peg_3241 | -
Ribose-5-Phosphate Isomerase | Alpha-D-ribose 5-phosphate <=> D-ribulose 5-phosphate(2-) | cytosol | 5.3.1.6 | 537011_5_peg_2553 or 537011_5_peg_3175 | -
Alpha-D-Glucose 6-phosphate ketol-isomerase | D-Glucose 6-phosphate <=> Beta-D-glucose-6-Phosphate | cytosol | 5.1.3.15, 5.3.1.9 | 537011_5_peg_3539 or 537011_5_peg_40 | -